Tetracycline biosynthesis in Acetobacter pasteurianus IFO 3283-22
Subsystem of Path2Models BMID000000141614, a genome-scale metabolic model of Acetobacter pasteurianus IFO 3283-22. It holds 1 reaction and 5 genes.
The model assigns no subsystems; reactions are grouped by the KEGG pathway of their KEGG reaction, so a group may be only a fragment of its pathway. Arrows are two-way because the pipeline did not curate directions.

reaction | equation | compartment | EC | gene rule | PMID
MNXR358_i: Acetyl-CoA:carbon-dioxide ligase (ADP-forming) | H(+) + malonyl-CoA(5-) + ADP + phosphate ⇌ acetyl-CoA(4-) + ATP + bicarbonate | intracellular | 6.4.1.2 | APA22_07900 or APA22_20730 or APA22_25200 or APA22_25210 or APA22_26080 | -